One subsystem of S. cerevisiae iND750 (saragcorreia/consensus_tsmm), a genome-scale metabolic model of Saccharomyces cerevisiae S288C: 7 reactions and 16 genes.

- CTP + Dolichol → CDP + Dolichol phosphate + H+ in the cytosol. Dolichol kinase (EC 2.7.1.108), encoded by SEC59 [YMR013C].
- Dolichol phosphate [cytosol] + GDP-D-mannose [cytosol] → Dolichyl phosphate D-mannose [endoplasmicReticulum] + GDP [cytosol]. Dolichyl-phosphate D-mannosyltransferase (EC 2.4.1.83), encoded by DPM1 [YPR183W].
- Dolichyl phosphate D-mannose → Dolichol phosphate + H+ + Mannan in the endoplasmicReticulum. Dolichyl-phosphate-mannose--protein mannosyltransferase, endoplasmic reticular (EC 2.4.1.109), encoded by (PMT5 [YDL093W]) or (PMT2 [YAL023C]) and (PMT1 [YDL095W]) or (PMT4 [YJR143C]) or (PMT3 [YOR321W]) or (PMT6 [YGR199W]).
- GDP-D-mannose + beta-D-Mannosyldiacetylchitobiosyldiphosphodolichol → GDP + H+ + alpha-D-mannosyl-beta-D-mannosyl-diacylchitobiosyldiphosphodolichol in the GolgiApparatus. Glycolipid 1,3-alpha-D-mannosyltransferase, Golgi apparatus (EC 2.4.1.132), no gene assigned.
- GDP-D-mannose + alpha-D-mannosyl-beta-D-mannosyl-diacylchitobiosyldiphosphodolichol → GDP + H+ + (alpha-D-mannosyl)2-beta-D-mannosyl-diacetylchitobiosyldiphosphodolichol in the GolgiApparatus. Glycolipid 1,6-alpha-D-mannosyltransferase, Golgi apparatus, no gene assigned.
- GDP-D-mannose + (alpha-D-mannosyl)2-beta-D-mannosyl-diacetylchitobiosyldiphosphodolichol → GDP + H+ + (alpha-D-mannosyl)3-beta-D-mannosyl-diacetylchitodiphosphodolichol in the GolgiApparatus. Glycolipid 1,2-alpha-D-mannosyltransferase, Golgi apparatus (EC 2.4.1.131), encoded by (KTR5 [YNL029C]) or (KTR2 [YKR061W]) or (KTR6 [YPL053C]) or (KTR1 [YOR099W]) or (YUR1 [YJL139C]) or (KRE2 [YDR483W]) or (KTR3 [YBR205W]) or (KTR4 [YBR199W]).
- GDP-D-mannose + (alpha-D-mannosyl)3-beta-D-mannosyl-diacetylchitodiphosphodolichol → GDP + H+ + (alpha-D-Mannosyl)4-beta-D-mannosyl-diacetylchitobiosyldiphosphodolichol in the GolgiApparatus. Glycolipid 1,2-alpha-D-mannosyltransferase, Golgi apparatus (EC 2.4.1.131), encoded by (KTR5 [YNL029C]) or (KTR2 [YKR061W]) or (KTR6 [YPL053C]) or (KTR1 [YOR099W]) or (YUR1 [YJL139C]) or (KRE2 [YDR483W]) or (KTR3 [YBR205W]) or (KTR4 [YBR199W]).

Genes: SEC59, PMT5, PMT2, PMT1, PMT4, PMT3, PMT6, DPM1, KTR5, KTR2, KTR6, KTR1, YUR1, KRE2, KTR3, KTR4

Subsystem: Glycoprotein Metabolism